Degradation of aromatic compounds - Enterococcus faecalis Symbioflor 1
KEGG pathway efs01220
Organism: Enterococcus faecalis Symbioflor 1 (Prokaryotes > Bacteria > Bacilli > Enterococcus)
Projected from a reference pathway through KEGG orthologs, so not all of it need apply to this organism.
Class: Pathway map

Microorganisms are known to be capable of degrading diverse chemical substances including man-made chemicals in the environment that are mostly aromatic compounds. This diagram illustrates combination patterns of reaction modules for biodegradation of aromatic compounds, consisting of three main types of ring dihydroxylation modules, followed by meta- or ortho-cleavage modules, together with an optional preprocessing module for converting methyl group to carboxyl group on the aromatic ring.

## Reactions
* Catechol => 2-Hydroxymuconate semialdehyde. Catechol + Oxygen <=> 2-Hydroxymuconate semialdehyde (R00816, EC 1.13.11.2). Catalysed by catechol 2,3-dioxygenase: EFS1_0502, EFS1_2068.
* 2-Hydroxymuconate <=> gamma-Oxalocrotonate (R03966, EC 5.3.2.6). Catalysed by 4-oxalocrotonate tautomerase: xylH (EFS1_2265).
* Acetaldehyde => Acetyl-CoA. Acetaldehyde + CoA + NAD+ <=> Acetyl-CoA + NADH + H+ (R00228, EC 1.2.1.10). Catalysed by acetaldehyde dehydrogenase / alcohol dehydrogenase: adhE (EFS1_0725).
* 4-Methylcatechol => 2-Hydroxy-5-methyl-cis,cis-muconic semialdehyde. 4-Methylcatechol + Oxygen <=> 2-Hydroxy-5-methyl-cis,cis-muconic semialdehyde (R05295, EC 1.13.11.2). Catalysed by catechol 2,3-dioxygenase: EFS1_0502, EFS1_2068.
* 2-Hydroxy-5-methyl-cis,cis-muconate <=> 2-Oxo-5-methyl-cis-muconate (R05389, EC 5.3.2.6). Catalysed by 4-oxalocrotonate tautomerase: xylH.
* 2,3-Dihydroxytoluene => 2-Hydroxy-6-keto-2,4-heptadienoate. 2,3-Dihydroxytoluene + Oxygen <=> 2-Hydroxy-6-keto-2,4-heptadienoate (R04089, EC 1.13.11.2). Catalysed by catechol 2,3-dioxygenase: EFS1_0502, EFS1_2068.
* 3-Vinylcatechol => 2-Hydroxy-6-oxoocta-2,4,7-trienoate. 3-Vinylcatechol + Oxygen <=> 2-Hydroxy-6-oxoocta-2,4,7-trienoate (R05404, EC 1.13.11.2). Catalysed by catechol 2,3-dioxygenase: EFS1_0502, EFS1_2068.
* 1-Hydroxymethylnaphthalene => 1-Naphthaldehyde. 1-Hydroxymethylnaphthalene + NAD+ <=> 1-Naphthaldehyde + NADH + H+ (R06917, EC 1.1.1.1). Catalysed by acetaldehyde dehydrogenase / alcohol dehydrogenase: adhE.
* (2-Naphthyl)methanol => 2-Naphthaldehyde. (2-Naphthyl)methanol + NAD+ <=> 2-Naphthaldehyde + NADH + H+ (R06927, EC 1.1.1.1). Catalysed by acetaldehyde dehydrogenase / alcohol dehydrogenase: adhE.
